Riboflavin metabolism in Bacillus subtilis
Subsystem of Bacillus subtilis 46.1-3 (Dengtongchu/Genome-metabolic-model), a genome-scale metabolic model of Bacillus subtilis. It holds 3 reactions and 3 genes.
The model file names no subsystems; reactions are grouped by the subsystem or pathway that their identifiers have in BiGG, VMH, KEGG or MetaCyc, so a group may be only a fragment of its pathway.

reaction | equation | compartment | EC | gene rule | PMID
ACP1_FMN: Acid phosphatase (FMN) | FMN C17H19N4O9P + H2O -> Phosphate + Riboflavin C17H20N4O6 | cytosol | 3.1.3.102, 3.1.3.2 | NODE_39_length_37323_cov_102_222652_31 | -
GTPCII: GTP cyclohydrolase II | GTP + 3 H2O -> 2 5 Diamino 6 hydroxy 4 5 phosphoribosylamino pyrimidine + Formate + 2 H+ + Diphosphate | cytosol | - | NODE_40_length_36523_cov_99_491681_16 | -
DHPPDA: Diaminohydroxyphosphoribosylaminopyrimidine deaminase | 2 5 Diamino 6 hydroxy 4 5 phosphoribosylamino pyrimidine + H2O + H+ -> 5-Amino-6-(5'-phosphoribosylamino)uracil + Ammonium | cytosol | - | NODE_40_length_36523_cov_99_491681_18 | -

Genes: NODE_39_length_37323_cov_102_222652_31, NODE_40_length_36523_cov_99_491681_18, NODE_40_length_36523_cov_99_491681_16